ectogem-1.0 (pwendering/respiration_modelling): Reactions with no subsystem (part 3 of 8)
Organism: an organism or community that the file does not name
1866 reactions.

479. metacyc:RXN-2541 (META43723)
   metacyc:PHYTYL-PYROPHOSPHATE + metacyc:PROTON + metacyc:HOMOGENTISATE -> metacyc:PPI + metacyc:MPBQ + metacyc:CARBON-DIOXIDE  (cell)

480. metacyc:1.2.4.4-RXN (META52317)
   metacyc:BCAA-dehydrogenase-lipoyl + metacyc:PROTON + metacyc:2-KETO-ISOVALERATE <-> metacyc:CARBON-DIOXIDE + metacyc:BCAA-dehydrogenase-2MP-DH-lipoyl  (cell)

481. metacyc:PYRUFLAVREDUCT-RXN (META52341)
   metacyc:Oxidized-ferredoxins + metacyc:PYRUVATE + metacyc:CO-A <-> metacyc:PROTON + metacyc:ACETYL-COA + metacyc:CARBON-DIOXIDE + metacyc:Reduced-ferredoxins  (cell)

482. metacyc:2.3.1.41-RXN (META52378)
   metacyc:MALONYL-ACP + metacyc:ACYL-ACP <-> metacyc:B-KETOACYL-ACP + metacyc:CARBON-DIOXIDE + metacyc:ACP  (cell)

483. metacyc:METHYLVALERATE-RXN (META52398)
   metacyc:BCAA-dehydrogenase-lipoyl + metacyc:2-KETO-3-METHYL-VALERATE <-> metacyc:BCAA-dehydrogenase-2MB-DH-lipoyl + metacyc:CARBON-DIOXIDE  (cell)

484. metacyc:RXN1G-460 (META52558)
   metacyc:MALONYL-ACP + metacyc:CPD-9965 <-> metacyc:3-oxo-behenoyl-ACPs + metacyc:CO-A + metacyc:CARBON-DIOXIDE  (cell)

485. metacyc:RXN1G-4355 (META53125)
   metacyc:CPD1G-277 + metacyc:CARBON-DIOXIDE -> metacyc:PROTON + metacyc:CPD1G-332  (cell)

486. metacyc:RXN-8353 (META43761)
   metacyc:CPD-4141 + 2 metacyc:PROTON -> metacyc:CPD-8134  (cell)

487. metacyc:PROLINE-MULTI (META43778)
   metacyc:GLT + metacyc:NADPH + metacyc:PROTON + metacyc:ATP -> metacyc:ADP + metacyc:NADP + metacyc:Pi + metacyc:L-GLUTAMATE_GAMMA-SEMIALDEHYDE  (cell)

488. metacyc:INOPHOSPHOR-RXN (META50055)
   metacyc:INOSINE + metacyc:Pi <-> metacyc:HYPOXANTHINE + metacyc:RIBOSE-1P  (cell)

489. metacyc:RXN-7682 (META44479)
   metacyc:HYPOXANTHINE + metacyc:NAD + metacyc:WATER -> metacyc:PROTON + metacyc:NADH + metacyc:XANTHINE  (cell)

490. metacyc:RXN0-901 (META50551)
   metacyc:NAD + metacyc:XANTHINE + metacyc:WATER <-> metacyc:URATE + metacyc:PROTON + metacyc:NADH  (cell)

491. metacyc:RXN-924 (META43853)
   2 metacyc:NADP + 2 metacyc:PROTON + 4 metacyc:E- -> 2 metacyc:NADPH  (cell)

492. metacyc:RXN-12521 (META43398)
   metacyc:TETRADEHYDROACYL-COA + metacyc:NADPH -> metacyc:NADP + metacyc:Trans-3-enoyl-CoAs  (cell)

493. metacyc:RXN-9952 (META43510)
   metacyc:NADP + metacyc:CPD-2961 -> metacyc:RIBULOSE-5P + metacyc:NADPH + metacyc:CARBON-DIOXIDE  (cell)

494. metacyc:RXN-5284 (META43498)
   metacyc:131-OXO-MAGNESIUM-PROTOPORPHYRIN-IX-13-M + metacyc:OXYGEN-MOLECULE + metacyc:NADPH -> metacyc:DIVINYL-PROTOCHLOROPHYLLIDE-A + 2 metacyc:WATER + metacyc:NADP  (cell)

495. metacyc:RXN-8748 (META43483)
   metacyc:CPD-8978 + metacyc:WATER -> metacyc:Pi + metacyc:ETOH  (cell)

496. metacyc:3.6.3.8-RXN (META50675)
   metacyc:ATP + metacyc:CA+2 + metacyc:WATER <-> metacyc:PROTON + metacyc:ADP + metacyc:Pi + metacyc:CA+2  (cell)

497. metacyc:RXN-14205 (META50796)
   metacyc:CPD0-1905 + 2 metacyc:WATER <-> metacyc:CPD-12365 + 2 metacyc:PROTON + 2 metacyc:Pi  (cell)

498. metacyc:3.6.3.4-RXN (META50935)
   metacyc:CU+2 + metacyc:WATER + metacyc:ATP <-> metacyc:ADP + metacyc:PROTON + metacyc:CU+2 + metacyc:Pi  (cell)

499. metacyc:R163-RXN (META51018)
   metacyc:PAPS + metacyc:WATER <-> metacyc:APS + metacyc:Pi  (cell)

500. metacyc:RXN-14142 (META51054)
   metacyc:DGMP + metacyc:WATER <-> metacyc:Pi + metacyc:DEOXYGUANOSINE  (cell)

501. metacyc:GLUTAMINESYN-RXN (META51166)
   metacyc:ATP + metacyc:GLT + metacyc:AMMONIA <-> metacyc:ADP + metacyc:GLN + metacyc:Pi  (cell)

502. metacyc:PHOSPHOGLYCERATE-PHOSPHATASE-RXN (META51181)
   metacyc:2-PG + metacyc:WATER <-> metacyc:Pi + metacyc:GLYCERATE  (cell)

503. metacyc:5.99.1.3-RXN (META51842)
   metacyc:ATP + metacyc:Double-Stranded-DNAs <-> metacyc:ADP + metacyc:Pi + metacyc:Negatively-super-coiled-DNAs  (cell)

504. metacyc:5.99.1.2-RXN (META51382)
   metacyc:Negatively-super-coiled-DNAs <-> metacyc:Relaxed-DNAs  (cell)

505. metacyc:RXN-13482 (META51873)
   metacyc:L-ORNITHINE + metacyc:CARBAMOYL-P <-> metacyc:L-CITRULLINE + metacyc:Pi + metacyc:PROTON  (cell)

506. metacyc:2.7.7.8-RXN (META52019)
   metacyc:Pi + metacyc:ssRNAs <-> metacyc:ssRNAs + metacyc:Nucleoside-Diphosphates  (cell)

507. metacyc:RXN0-6523 (META52046)
   metacyc:RNASE-G-DEGRADATION-SUBSTRATE-MRNA <-> 2 metacyc:ssRNAs  (cell)

508. metacyc:NUCLEOSIDE-DIP-KIN-RXN (META42665)
   metacyc:Nucleoside-Diphosphates + metacyc:ATP -> metacyc:Nucleoside-Triphosphates + metacyc:ADP  (cell)

509. metacyc:PHOSGLYPHOS-RXN (META45137)
   metacyc:ATP + metacyc:G3P <-> metacyc:ADP + metacyc:DPG  (cell)

510. metacyc:1.2.1.13-RXN (META44543)
   metacyc:NADPH + metacyc:DPG + metacyc:PROTON -> metacyc:GAP + metacyc:NADP + metacyc:Pi  (cell)

511. metacyc:6.3.2.25-RXN (META52406)
   metacyc:Detyrosinated-alpha--tubulins + metacyc:ATP + metacyc:TYR <-> metacyc:ADP + metacyc:Alpha-tubulins + metacyc:Pi  (cell)

512. metacyc:RXN-9921 (META52731)
   metacyc:Protein-Phosphothreonines + metacyc:WATER <-> metacyc:Pi + metacyc:Proteins-L-Threonines  (cell)

513. metacyc:RXN-9920 (META52746)
   metacyc:Protein-Phosphoserines + metacyc:WATER <-> metacyc:Protein-L-serines + metacyc:Pi  (cell)

514. metacyc:5.1.1.16-RXN (META50610)
   metacyc:Protein-L-serines <-> metacyc:Protein-D-serines  (cell)

515. metacyc:PHOSPHORIBULOKINASE-RXN (META45554)
   metacyc:ATP + metacyc:RIBULOSE-5P <-> metacyc:ADP + metacyc:D-RIBULOSE-15-P2 + metacyc:PROTON  (cell)

516. metacyc:IMP-DEHYDROG-RXN (META43901)
   metacyc:IMP + metacyc:NAD + metacyc:WATER <-> metacyc:XANTHOSINE-5-PHOSPHATE + metacyc:NADH + metacyc:PROTON  (cell)

517. metacyc:NADPH-DEHYDROGENASE-FLAVIN-RXN (META43930)
   metacyc:RIBOFLAVIN + metacyc:NADPH + 2 metacyc:PROTON -> metacyc:CPD-316 + metacyc:NADP  (cell)

518. metacyc:RXN-10625 (META44010)
   metacyc:PHYTYL-PYROPHOSPHATE + 3 metacyc:NADP <-> metacyc:GERANYLGERANYL-PP + 3 metacyc:NADPH + 3 metacyc:PROTON  (cell)

519. metacyc:RXN-12730 (META43961)
   5 metacyc:PROTON + metacyc:CPD-1302 + metacyc:SELENOHOMOCYSTEINE -> metacyc:CPD-1301 + metacyc:SELENOMETHIONINE  (cell)

520. metacyc:HOMOCYSMET-RXN (META46513)
   metacyc:HOMO-CYS + 4 metacyc:PROTON + metacyc:CPD-1302 <-> metacyc:MET + metacyc:CPD-1301  (cell)

521. metacyc:RXN0-5063 (META46534)
   metacyc:Sulfurated-Sulfur-Acceptors + 2 metacyc:S-ADENOSYLMETHIONINE + metacyc:N-6-ISOPENTYL-ADENOSINE-37-TRNA <-> metacyc:Unsulfurated-Sulfur-Acceptors + metacyc:MET + metacyc:CH33ADO + metacyc:PROTON + metacyc:ADENOSYL-HOMO-CYS + metacyc:2-METHYLTHIO-N-6-ISOPENTYL-ADENOSINE-37-  (cell)

522. metacyc:LINB1-RXN (META43967)
   metacyc:CPD-15 + metacyc:WATER <-> metacyc:PROTON + metacyc:CL- + metacyc:245-DNOL  (cell)

523. metacyc:LINB2-RXN (META44701)
   metacyc:WATER + metacyc:245-DNOL -> metacyc:PROTON + metacyc:CL- + metacyc:25-DDOL  (cell)

524. metacyc:GST-RXN (META44012)
   metacyc:GLUTATHIONE + metacyc:1-CHLORO-24-DINITROBENZENE <-> metacyc:S-24-DINITROPHENYLGLUTATHIONE + metacyc:PROTON + metacyc:CL-  (cell)

525. metacyc:ALKYLHALIDASE-RXN (META48494)
   metacyc:CPD-614 + metacyc:WATER <-> 2 metacyc:PROTON + metacyc:FORMALDEHYDE + metacyc:CL- + metacyc:BR-  (cell)

526. metacyc:RXN-9284 (META43968)
   metacyc:CPD-9898 + metacyc:PROTON -> metacyc:CARBON-DIOXIDE + metacyc:CPD-9866  (cell)

527. metacyc:RXN-9241 (META45232)
   metacyc:OXYGEN-MOLECULE + metacyc:CPD-9866 + 2 metacyc:PROTON -> metacyc:CPD-9870 + metacyc:WATER  (cell)

528. metacyc:RXN6666-4 (META43511)
   metacyc:DOPAMINE + metacyc:OXYGEN-MOLECULE + metacyc:WATER -> metacyc:PROTON + metacyc:34-DIHYDROXYPHENYLACETALDEHYDE + metacyc:HYDROGEN-PEROXIDE + metacyc:AMMONIA  (cell)

529. metacyc:AMIDASE-RXN (META51288)
   metacyc:Monocarboxylic-Acid-Amides + metacyc:WATER <-> metacyc:Monocarboxylates + metacyc:AMMONIA + metacyc:PROTON  (cell)

530. metacyc:CYSTATHIONINE-BETA-LYASE-RXN (META51471)
   metacyc:L-CYSTATHIONINE + metacyc:WATER <-> metacyc:PYRUVATE + metacyc:PROTON + metacyc:AMMONIA + metacyc:HOMO-CYS  (cell)

531. metacyc:RXN-12878 (META52589)
   2 metacyc:Oxidized-ferredoxins + metacyc:GLT + metacyc:WATER <-> 2 metacyc:Reduced-ferredoxins + 3 metacyc:PROTON + metacyc:2-KETOGLUTARATE + metacyc:AMMONIA  (cell)

532. metacyc:RXN-9838 (META43991)
   metacyc:CPD-1828 + 4 metacyc:PROTON <-> metacyc:CPD-10585  (cell)

533. metacyc:RXN-9839 (META44568)
   metacyc:CPD-1828 + metacyc:CPD-10585 -> metacyc:ALGINATE  (cell)

534. metacyc:ALGINATE-SYNTHASE-RXN (META41979)
   metacyc:ALGINATE + metacyc:CPD-1828 -> metacyc:ALGINATE + metacyc:PROTON + metacyc:GDP  (cell)

535. metacyc:2.7.7.60-RXN (META44184)
   metacyc:CTP + metacyc:PROTON + metacyc:2-C-METHYL-D-ERYTHRITOL-4-PHOSPHATE -> metacyc:4-CYTIDINE-5-DIPHOSPHO-2-C + metacyc:PPI  (cell)

536. metacyc:2.7.1.148-RXN (META48369)
   metacyc:ATP + metacyc:4-CYTIDINE-5-DIPHOSPHO-2-C -> metacyc:ADP + metacyc:2-PHOSPHO-4-CYTIDINE-5-DIPHOSPHO-2-C-MET + metacyc:PROTON  (cell)

537. metacyc:SULFOCYS-RXN (META44213)
   metacyc:S2O3 + metacyc:ACETYLSERINE <-> metacyc:SULFO-CYSTEINE + metacyc:ACET + metacyc:PROTON  (cell)

538. metacyc:RETINOL-DEHYDROGENASE-RXN (META44214)
   metacyc:CPD-13524 + metacyc:NAD <-> metacyc:RETINAL + metacyc:NADH + metacyc:PROTON  (cell)

539. metacyc:RXN-5285 (META44241)
   metacyc:DIVINYLCHLOROPHYLLIDE-A + metacyc:NADP <-> metacyc:DIVINYL-PROTOCHLOROPHYLLIDE-A + metacyc:PROTON + metacyc:NADPH  (cell)

540. metacyc:RXN0-1461 (META44257)
   metacyc:OXYGEN-MOLECULE + 2 metacyc:PROTON + metacyc:COPROPORPHYRINOGEN_III -> metacyc:PROTOPORPHYRINOGEN + 2 metacyc:CARBON-DIOXIDE + 2 metacyc:WATER  (cell)

541. metacyc:3.2.1.23-RXN (META43595)
   metacyc:Beta-D-Galactosides + metacyc:WATER <-> metacyc:GALACTOSE + metacyc:Non-Galactosylated-Galactose-Acceptors  (cell)

542. metacyc:ALDOSE1EPIM-RXN (META50694)
   metacyc:GALACTOSE <-> metacyc:ALPHA-D-GALACTOSE  (cell)

543. metacyc:ALPHAGALACTOSID-RXN (META48658)
   metacyc:MELIBIOSE + metacyc:WATER <-> metacyc:GLC + metacyc:ALPHA-D-GALACTOSE  (cell)

544. metacyc:RXN-10769 (META46711)
   metacyc:CPD-11641 + metacyc:WATER <-> metacyc:GLC + metacyc:CPD-182  (cell)

545. metacyc:LACTOSE-SYNTHASE-RXN (META47068)
   metacyc:GLC + metacyc:CPD-14553 <-> metacyc:UDP + metacyc:PROTON + metacyc:LACTOSE  (cell)

546. metacyc:MANNPDEHYDROG-RXN (META44291)
   metacyc:NAD + metacyc:MANNITOL-1P <-> metacyc:FRUCTOSE-6P + metacyc:NADH + metacyc:PROTON  (cell)

547. metacyc:GLYOXYLATE-REDUCTASE-NADP+-RXN (META44351)
   metacyc:GLYOX + metacyc:NADPH + metacyc:PROTON -> metacyc:NADP + metacyc:GLYCOLLATE  (cell)

548. metacyc:RXN-969 (META50311)
   metacyc:OXYGEN-MOLECULE + metacyc:GLYCOLLATE -> metacyc:HYDROGEN-PEROXIDE + metacyc:GLYOX  (cell)

549. metacyc:RXN-8635 (META43924)
   2 metacyc:CPD-8653 + metacyc:HYDROGEN-PEROXIDE -> metacyc:CPD-8890 + 2 metacyc:WATER + metacyc:CPD-8653  (cell)

550. metacyc:GLYCOLALD-DEHYDROG-RXN (META43613)
   metacyc:GLYCOLALDEHYDE + metacyc:NAD + metacyc:WATER -> metacyc:NADH + metacyc:GLYCOLLATE + 2 metacyc:PROTON  (cell)

551. metacyc:GLYCOLATE-REDUCTASE-RXN (META50474)
   metacyc:NAD + metacyc:GLYCOLLATE <-> metacyc:GLYOX + metacyc:PROTON + metacyc:NADH  (cell)

552. metacyc:RXN-12067 (META44352)
   metacyc:OXYGEN-MOLECULE + metacyc:NADPH + metacyc:PROTON + metacyc:CPD-13029 -> metacyc:CPD-13030 + metacyc:NADP + metacyc:WATER  (cell)

553. metacyc:ASNSYNB-RXN (META43618)
   metacyc:GLN + metacyc:L-ASPARTATE + metacyc:WATER + metacyc:ATP -> metacyc:AMP + metacyc:GLT + metacyc:PROTON + metacyc:PPI + metacyc:ASN  (cell)

554. metacyc:RXN-14209 (META44393)
   metacyc:4-AMINO-BUTYRALDEHYDE + metacyc:NADP + metacyc:WATER <-> 2 metacyc:PROTON + metacyc:NADPH + metacyc:4-AMINO-BUTYRATE  (cell)

555. metacyc:RXN-13565 (META44414)
   2 metacyc:CPD-13518 + 2 metacyc:OXYGEN-MOLECULE + metacyc:NADPH <-> metacyc:NADP + 2 metacyc:L-CITRULLINE + metacyc:PROTON + 2 metacyc:NITRIC-OXIDE + 2 metacyc:WATER  (cell)

556. metacyc:3.1.4.11-RXN (META43637)
   metacyc:PHOSPHATIDYL-MYO-INOSITOL-45-BISPHOSPHA + metacyc:WATER -> metacyc:DIACYLGLYCEROL + metacyc:INOSITOL-1-4-5-TRISPHOSPHATE + metacyc:PROTON  (cell)

557. metacyc:ADOMET-DMK-METHYLTRANSFER-RXN (META44516)
   metacyc:S-ADENOSYLMETHIONINE + metacyc:CPD-12115 <-> metacyc:ADENOSYL-HOMO-CYS + metacyc:REDUCED-MENAQUINONE + metacyc:PROTON  (cell)

558. metacyc:SIROHEME-FERROCHELAT-RXN (META44560)
   metacyc:SIROHYDROCHLORIN + metacyc:FE+2 <-> metacyc:SIROHEME + 2 metacyc:PROTON  (cell)

559. metacyc:RXN-11484 (META44594)
   metacyc:Pimeloyl-ACPs + metacyc:L-ALPHA-ALANINE + metacyc:PROTON -> metacyc:CARBON-DIOXIDE + metacyc:ACP + metacyc:8-AMINO-7-OXONONANOATE  (cell)

560. metacyc:RXN-9549 (META52723)
   metacyc:Palmitoyl-ACPs + metacyc:WATER <-> metacyc:ACP + metacyc:PROTON + metacyc:PALMITATE  (cell)

561. metacyc:MANNITOL-2-DEHYDROGENASE-RXN (META44599)
   metacyc:MANNITOL + metacyc:NAD <-> metacyc:NADH + metacyc:FRU + metacyc:PROTON  (cell)

562. metacyc:RXN-7644 (META51457)
   metacyc:SORBITOL + metacyc:NAD <-> metacyc:NADH + metacyc:PROTON + metacyc:FRU  (cell)

563. metacyc:RXN0-2201 (META44625)
   metacyc:SER + metacyc:NADP <-> metacyc:NADPH + 2 metacyc:PROTON + metacyc:2-AMINOMALONATE-SEMIALDEHYDE  (cell)

564. metacyc:1.1.1.64-RXN (META44770)
   metacyc:ANDROST4ENE + metacyc:PROTON + metacyc:NADPH -> metacyc:TESTOSTERONE + metacyc:NADP  (cell)

565. metacyc:PYRNUTRANSHYDROGEN-RXN (META44683)
   metacyc:NAD + metacyc:NADPH <-> metacyc:NADP + metacyc:NADH  (cell)

566. metacyc:RXN-11930 (META43239)
   metacyc:CPD-4101 + metacyc:OXYGEN-MOLECULE + metacyc:NADH + metacyc:FERRICYTOCHROME-B5 -> metacyc:CPD-12907 + metacyc:FERROCYTOCHROME-B5 + metacyc:WATER + metacyc:NAD  (cell)

567. metacyc:RXN0-1441 (META43670)
   metacyc:ADENOSINE DIPHOSPHATE RIBOSE + metacyc:WATER -> metacyc:AMP + metacyc:RIBOSE-5P + 2 metacyc:PROTON  (cell)

568. metacyc:DXPREDISOM-RXN (META44772)
   metacyc:NADP + metacyc:2-C-METHYL-D-ERYTHRITOL-4-PHOSPHATE <-> metacyc:DEOXYXYLULOSE-5P + metacyc:NADPH + metacyc:PROTON  (cell)

569. metacyc:OROTPDECARB-RXN (META44813)
   metacyc:PROTON + metacyc:OROTIDINE-5-PHOSPHATE -> metacyc:UMP + metacyc:CARBON-DIOXIDE  (cell)

570. metacyc:RXN-8975 (META43713)
   metacyc:C3 + metacyc:CPD-9646 <-> metacyc:C4 + metacyc:UMP  (cell)

571. metacyc:URKI-RXN (META49178)
   metacyc:URIDINE + metacyc:GTP <-> metacyc:UMP + metacyc:GDP + metacyc:PROTON  (cell)

572. metacyc:PORPHOBILSYNTH-RXN (META44863)
   2 metacyc:5-AMINO-LEVULINATE <-> metacyc:PROTON + 2 metacyc:WATER + metacyc:PORPHOBILINOGEN  (cell)

573. metacyc:RXN-11396 (META43738)
   metacyc:CPD0-1905 + metacyc:WATER -> metacyc:CPD-12365 + metacyc:PROTON + metacyc:PPI  (cell)

574. metacyc:S-2-HYDROXY-ACID-OXIDASE-RXN (META44880)
   metacyc:S-2-Hydroxyacids1 + metacyc:OXYGEN-MOLECULE <-> metacyc:2-Oxo-carboxylates + metacyc:HYDROGEN-PEROXIDE + metacyc:PROTON  (cell)

575. metacyc:GLUTATHIONE-PEROXIDASE-RXN (META45231)
   2 metacyc:GLUTATHIONE + metacyc:HYDROGEN-PEROXIDE -> 2 metacyc:WATER + metacyc:OXIDIZED-GLUTATHIONE  (cell)

576. metacyc:GLUTATHIONE-REDUCT-NADPH-RXN (META45995)
   metacyc:NADPH + metacyc:PROTON + metacyc:OXIDIZED-GLUTATHIONE -> 2 metacyc:GLUTATHIONE + metacyc:NADP  (cell)

577. metacyc:1.2.1.9-RXN (META45349)
   metacyc:GAP + metacyc:NADP + metacyc:WATER -> metacyc:NADPH + metacyc:G3P + 2 metacyc:PROTON  (cell)

578. metacyc:RXN-6201 (META45061)
   metacyc:PROTON + metacyc:CPD-5821 -> metacyc:CARBON-DIOXIDE + metacyc:S-ALLANTOIN  (cell)

579. metacyc:ALLANTOINASE-RXN (META51483)
   metacyc:WATER + metacyc:S-ALLANTOIN -> metacyc:ALLANTOATE + metacyc:PROTON  (cell)

580. metacyc:RXN-12068 (META45067)
   metacyc:CPD-13030 + metacyc:PROTON -> metacyc:CPD-13031 + metacyc:CARBON-DIOXIDE + metacyc:WATER  (cell)

581. metacyc:RXN0-5395 (META43753)
   metacyc:WATER + metacyc:3-BETA-D-GLUCOSYLGLUCOSE <-> 2 metacyc:ALPHA-GLUCOSE  (cell)

582. metacyc:3.2.1.58-RXN (META48924)
   metacyc:WATER + metacyc:1-3-beta-D-Glucans <-> metacyc:1-3-beta-D-Glucans + metacyc:ALPHA-GLUCOSE  (cell)

583. metacyc:3.2.1.39-RXN (META50507)
   metacyc:WATER + metacyc:1-3-beta-D-Glucans <-> metacyc:GLC + metacyc:1-3-beta-D-Glucans  (cell)

584. metacyc:13-BETA-GLUCAN-SYNTHASE-RXN (META51096)
   metacyc:UDP-GLUCOSE + metacyc:1-3-beta-D-Glucans <-> metacyc:UDP + metacyc:1-3-beta-D-Glucans  (cell)

585. metacyc:CELLULOSE-SYNTHASE-UDP-FORMING-RXN (META45628)
   metacyc:UDP-GLUCOSE + metacyc:CELLULOSE <-> metacyc:CELLULOSE + metacyc:UDP  (cell)

586. metacyc:RXN-2043 (META51982)
   metacyc:WATER + metacyc:CELLULOSE -> metacyc:Cellodextrins  (cell)

587. metacyc:UDPKIN-RXN (META46508)
   metacyc:UDP + metacyc:ATP -> metacyc:ADP + metacyc:UTP  (cell)

588. metacyc:RXN-11832 (META45637)
   metacyc:CMP + metacyc:ATP <-> metacyc:CDP + metacyc:ADP  (cell)

589. metacyc:RXN-761 (META46244)
   metacyc:ALPHA-GLC-6-P + metacyc:ADP-D-GLUCOSE <-> metacyc:ADP + metacyc:TREHALOSE-6P + metacyc:PROTON  (cell)

590. metacyc:3-DEHYDROSPHINGANINE-REDUCTASE-RXN (META45261)
   metacyc:DEHYDROSPHINGANINE + metacyc:NADPH + metacyc:PROTON -> metacyc:CPD-13612 + metacyc:NADP  (cell)

591. metacyc:SUCCSEMIALDDEHYDROG-RXN (META46591)
   metacyc:NADP + metacyc:WATER + metacyc:SUCC-S-ALD -> metacyc:SUC + metacyc:NADPH + 2 metacyc:PROTON  (cell)

592. metacyc:RXN-6282 (META45267)
   metacyc:CPD-5727 + metacyc:WATER <-> metacyc:PROTON + metacyc:FORMYL-THF-GLU-N  (cell)

593. metacyc:TYROSINE-DECARBOXYLASE-RXN (META45275)
   metacyc:TYR + metacyc:PROTON -> metacyc:TYRAMINE + metacyc:CARBON-DIOXIDE  (cell)

594. metacyc:RXN-5821 (META50458)
   metacyc:OXYGEN-MOLECULE + metacyc:WATER + metacyc:TYRAMINE -> metacyc:HYDRPHENYLAC-CPD + metacyc:AMMONIUM + metacyc:HYDROGEN-PEROXIDE  (cell)

595. metacyc:THIOL-OXIDASE-RXN (META46602)
   2 metacyc:Sulfhydryls + metacyc:OXYGEN-MOLECULE <-> metacyc:CPD-8529 + metacyc:HYDROGEN-PEROXIDE  (cell)

596. metacyc:RXN-12120 (META46948)
   metacyc:Donor-H2 + metacyc:HYDROGEN-PEROXIDE -> metacyc:Acceptor + 2 metacyc:WATER  (cell)

597. metacyc:2.7.9.3-RXN (META43760)
   metacyc:ATP + metacyc:SE-2 + metacyc:WATER -> metacyc:AMP + metacyc:Pi + metacyc:SEPO3  (cell)

598. metacyc:RXN-10039 (META52065)
   metacyc:O-phospho-L-seryl-tRNASecs + metacyc:SEPO3 -> metacyc:Charged-SEC-tRNAs + metacyc:PPI + metacyc:WATER  (cell)

599. metacyc:BETA-LACTAMASE-RXN (META43871)
   metacyc:Beta-Lactams + metacyc:WATER -> metacyc:CPD-8550  (cell)

600. metacyc:RXN-6423 (META43942)
   metacyc:4-AMINO-BUTYRALDEHYDE <-> metacyc:CPD-6124 + metacyc:WATER  (cell)

601. metacyc:HISTPRATPHYD-RXN (META43984)
   metacyc:PHOSPHORIBOSYL-ATP + metacyc:WATER -> metacyc:PHOSPHORIBOSYL-AMP + metacyc:PROTON + metacyc:PPI  (cell)

602. metacyc:RXN-12747 (META45423)
   metacyc:NADPH + metacyc:PROTON + metacyc:CPD-13754 -> metacyc:NADP + metacyc:CPD-13755  (cell)

603. metacyc:RXN-13398 (META46846)
   2 metacyc:OXYGEN-MOLECULE + 2 metacyc:NADPH + 3 metacyc:PROTON + metacyc:CHLOROPHYLLIDE-A <-> metacyc:CPD-7014 + 3 metacyc:WATER + 2 metacyc:NADP  (cell)

604. metacyc:MYO-INOSITOL-1OR-4-MONOPHOSPHATASE-RXN (META43987)
   metacyc:1-L-MYO-INOSITOL-1-P + metacyc:WATER -> metacyc:MYO-INOSITOL + metacyc:Pi  (cell)

605. metacyc:MYO-INOSITOL-2-DEHYDROGENASE-RXN (META44721)
   metacyc:MYO-INOSITOL + metacyc:NAD -> metacyc:CPD-365 + metacyc:NADH + metacyc:PROTON  (cell)

606. metacyc:RXN-13519 (META45494)
   4 metacyc:PROTON -> 4 metacyc:PROTON  (cell)

607. metacyc:RXN-10767 (META45528)
   metacyc:Methyl-Jasmonates + metacyc:WATER <-> metacyc:Jasmonic-Acids + metacyc:PROTON + metacyc:METOH  (cell)

608. metacyc:N-CARBAMOYLPUTRESCINE-AMIDASE-RXN (META45565)
   metacyc:PROTON + metacyc:WATER + metacyc:CPD-597 -> metacyc:CARBON-DIOXIDE + metacyc:PUTRESCINE + metacyc:AMMONIA  (cell)

609. metacyc:AGMATIN-RXN (META47271)
   metacyc:AGMATHINE + metacyc:WATER <-> metacyc:PUTRESCINE + metacyc:UREA  (cell)

610. metacyc:ARGINASE-RXN (META48355)
   metacyc:ARG + metacyc:WATER <-> metacyc:L-ORNITHINE + metacyc:UREA  (cell)

611. metacyc:ORNDECARBOX-RXN (META48797)
   metacyc:L-ORNITHINE + metacyc:PROTON -> metacyc:PUTRESCINE + metacyc:CARBON-DIOXIDE  (cell)

612. metacyc:SPERMIDINESYN-RXN (META48913)
   metacyc:PUTRESCINE + metacyc:S-ADENOSYLMETHIONINAMINE <-> metacyc:SPERMIDINE + metacyc:PROTON + metacyc:5-METHYLTHIOADENOSINE  (cell)

613. metacyc:RXN-14014 (META45566)
   metacyc:NADPH + metacyc:PROTON + metacyc:CPD-14443 -> metacyc:NADP + metacyc:WATER + metacyc:DELTA1-PIPERIDEINE-2-6-DICARBOXYLATE  (cell)

614. metacyc:RXN-4821 (META48052)
   metacyc:WATER + metacyc:DELTA1-PIPERIDEINE-2-6-DICARBOXYLATE + metacyc:PROTON -> metacyc:L-ALPHA-AMINO-EPSILON-KETO-PIMELATE  (cell)

615. metacyc:RXN-7737 (META48277)
   metacyc:PROTON + metacyc:GLT + metacyc:DELTA1-PIPERIDEINE-2-6-DICARBOXYLATE + metacyc:WATER -> metacyc:2-KETOGLUTARATE + metacyc:LL-DIAMINOPIMELATE  (cell)

616. metacyc:DIAMINOPIMEPIM-RXN (META45431)
   metacyc:LL-DIAMINOPIMELATE <-> metacyc:MESO-DIAMINOPIMELATE  (cell)

617. metacyc:RXN-10814 (META42894)
   metacyc:PHE + metacyc:2-KETOGLUTARATE -> metacyc:GLT + metacyc:PHENYL-PYRUVATE  (cell)

618. metacyc:RXN-10815 (META43478)
   metacyc:OXYGEN-MOLECULE + metacyc:PHENYL-PYRUVATE -> metacyc:CARBON-DIOXIDE + metacyc:CPD-11495  (cell)

619. metacyc:PHEAMINOTRANS-RXN (META43729)
   metacyc:GLT + metacyc:PHENYL-PYRUVATE <-> metacyc:PHE + metacyc:2-KETOGLUTARATE  (cell)

620. metacyc:BRANCHED-CHAINAMINOTRANSFERILEU-RXN (META43672)
   metacyc:ILE + metacyc:2-KETOGLUTARATE <-> metacyc:GLT + metacyc:2-KETO-3-METHYL-VALERATE  (cell)

621. metacyc:FOLYLPOLYGLUTAMATESYNTH-RXN (META44149)
   metacyc:ATP + metacyc:GLT + metacyc:THF-GLU-N -> metacyc:THF-GLU-N + metacyc:ADP + metacyc:Pi  (cell)

622. metacyc:2.7.10.2-RXN (META46291)
   metacyc:Protein-Tyrosines + metacyc:ATP <-> metacyc:Protein-tyrosine-phosphates + metacyc:ADP + metacyc:PROTON  (cell)

623. metacyc:NITRATE-REDUCTASE-NADH-RXN (META45627)
   metacyc:PROTON + metacyc:NADH + metacyc:NITRATE -> metacyc:NAD + metacyc:NITRITE + metacyc:WATER  (cell)

624. metacyc:DUTP-PYROP-RXN (META44032)
   metacyc:DUTP + metacyc:WATER -> metacyc:DUMP + metacyc:PROTON + metacyc:PPI  (cell)

625. metacyc:1.1.1.8-RXN (META45737)
   metacyc:GLYCEROL-3P + metacyc:NAD <-> metacyc:NADH + metacyc:DIHYDROXY-ACETONE-PHOSPHATE + metacyc:PROTON  (cell)

626. metacyc:TRIOSEPISOMERIZATION-RXN (META47521)
   metacyc:GAP <-> metacyc:DIHYDROXY-ACETONE-PHOSPHATE  (cell)

627. metacyc:F16ALDOLASE-RXN (META48530)
   metacyc:FRUCTOSE-16-DIPHOSPHATE <-> metacyc:GAP + metacyc:DIHYDROXY-ACETONE-PHOSPHATE  (cell)

628. metacyc:RXN0-5258 (META50195)
   metacyc:Ubiquinones + metacyc:GLYCEROL-3P <-> metacyc:Ubiquinols + metacyc:DIHYDROXY-ACETONE-PHOSPHATE  (cell)

629. metacyc:GLYC3PDEHYDROG-RXN (META50569)
   metacyc:GLYCEROL-3P + metacyc:UBIQUINONE-8 <-> metacyc:CPD-9956 + metacyc:DIHYDROXY-ACETONE-PHOSPHATE  (cell)

630. metacyc:GLYC3PDEHYDROGBIOSYN-RXN (META51480)
   metacyc:NADH-P-OR-NOP + metacyc:PROTON + metacyc:DIHYDROXY-ACETONE-PHOSPHATE -> metacyc:NAD-P-OR-NOP + metacyc:GLYCEROL-3P  (cell)

631. metacyc:PHOSPHAGLYPSYN-RXN (META46575)
   metacyc:CDPDIACYLGLYCEROL + metacyc:GLYCEROL-3P <-> metacyc:L-1-PHOSPHATIDYL-GLYCEROL-P + metacyc:CMP + metacyc:PROTON  (cell)

632. metacyc:3.1.4.17-RXN (META45751)
   metacyc:Cyclic-3-5-Ribonucleoside-Monophosphates + metacyc:WATER <-> metacyc:PROTON + metacyc:Nucleoside-Monophosphates  (cell)

633. metacyc:SUPEROX-DISMUT-RXN (META45833)
   2 metacyc:PROTON + 2 metacyc:SUPER-OXIDE -> metacyc:OXYGEN-MOLECULE + metacyc:HYDROGEN-PEROXIDE  (cell)

634. metacyc:RXN66-1 (META47091)
   metacyc:ETOH + metacyc:HYDROGEN-PEROXIDE -> 2 metacyc:WATER + metacyc:ACETALD  (cell)

635. metacyc:AMINEPHEN-RXN (META44047)
   metacyc:PHENYLETHYLAMINE + metacyc:OXYGEN-MOLECULE + metacyc:WATER -> metacyc:PROTON + metacyc:PHENYLACETALDEHYDE + metacyc:AMMONIA + metacyc:HYDROGEN-PEROXIDE  (cell)

636. metacyc:RXN-3521 (META47197)
   2 metacyc:ASCORBATE + 2 metacyc:PROTON + metacyc:HYDROGEN-PEROXIDE -> 2 metacyc:CPD-318 + 2 metacyc:WATER  (cell)

637. metacyc:RXN-12089 (META44084)
   metacyc:SPERMIDINE + metacyc:OXYGEN-MOLECULE + metacyc:WATER -> metacyc:HYDROGEN-PEROXIDE + metacyc:PUTRESCINE + metacyc:CPD-6082  (cell)

638. metacyc:POLYAMINE-OXIDASE-RXN (META50790)
   metacyc:N1-ACETYLSPERMINE + metacyc:OXYGEN-MOLECULE + metacyc:WATER <-> metacyc:CPD-568 + metacyc:CPD-6082 + metacyc:HYDROGEN-PEROXIDE  (cell)

639. metacyc:RXN-10464 (META51239)
   metacyc:OXYGEN-MOLECULE + metacyc:WATER + metacyc:CPD-10689 <-> metacyc:HYDROGEN-PEROXIDE + metacyc:NORSPERMIDINE + metacyc:CPD-6082  (cell)

640. metacyc:RXN-8673 (META47933)
   metacyc:SARCOSINE + metacyc:OXYGEN-MOLECULE + metacyc:WATER <-> metacyc:GLYOX + metacyc:METHYLAMINE + metacyc:HYDROGEN-PEROXIDE  (cell)

641. metacyc:RXN-10745 (META48194)
   metacyc:NADH-P-OR-NOP + metacyc:OXYGEN-MOLECULE + metacyc:PROTON <-> metacyc:NAD-P-OR-NOP + metacyc:HYDROGEN-PEROXIDE  (cell)

642. metacyc:CATAL-RXN (META48360)
   2 metacyc:HYDROGEN-PEROXIDE -> metacyc:OXYGEN-MOLECULE + 2 metacyc:WATER  (cell)

643. metacyc:3.2.1.113-RXN (META44104)
   metacyc:Mannosyl9-Nacetylglucosaminyl2 + metacyc:WATER <-> metacyc:MANNOSE + metacyc:Mannosyl8-Nacetylglucosaminyl2  (cell)

644. metacyc:RXN-7699 (META44142)
   metacyc:D-3-HYDROXYACYL-COA <-> metacyc:TRANS-D2-ENOYL-COA + metacyc:WATER  (cell)

645. metacyc:R222-RXN (META44143)
   metacyc:CPD-371 + metacyc:NAD + metacyc:WATER -> metacyc:CPD-195 + metacyc:NADH + 2 metacyc:PROTON  (cell)

646. metacyc:ADCLY-RXN (META45855)
   metacyc:4-AMINO-4-DEOXYCHORISMATE <-> metacyc:P-AMINO-BENZOATE + metacyc:PYRUVATE + metacyc:PROTON  (cell)

647. metacyc:RXN-1121 (META45930)
   metacyc:OXYGEN-MOLECULE + metacyc:NADPH + metacyc:PROTON + metacyc:FERULIC-ACID -> metacyc:NADP + metacyc:5-HYDROXY-FERULIC-ACID + metacyc:WATER  (cell)

648. metacyc:RXN-3422 (META51283)
   metacyc:S-ADENOSYLMETHIONINE + metacyc:5-HYDROXY-FERULIC-ACID -> metacyc:ADENOSYL-HOMO-CYS + metacyc:SINAPATE + metacyc:PROTON  (cell)

649. metacyc:QUINOPRIBOTRANS-RXN (META45973)
   metacyc:PRPP + 2 metacyc:PROTON + metacyc:QUINOLINATE -> metacyc:PPI + metacyc:CARBON-DIOXIDE + metacyc:NICOTINATE_NUCLEOTIDE  (cell)

650. metacyc:RXN-11046 (META45986)
   metacyc:Demethylmenaquinols + metacyc:S-ADENOSYLMETHIONINE <-> metacyc:Menaquinols + metacyc:PROTON + metacyc:ADENOSYL-HOMO-CYS  (cell)

651. metacyc:RXN-12702 (META46049)
   metacyc:ATP + 2 metacyc:PROTON + metacyc:CO-A + metacyc:CPD-13689 -> metacyc:CPD-13691 + metacyc:AMP + metacyc:PPI  (cell)

652. metacyc:RXN0-6524 (META52047)
   metacyc:RNASE-II-POLY-A-SUBSTRATE-MRNA <-> metacyc:RNASE-II-SUBSTRATE-WITH-NO-POLY-A-TAIL + metacyc:AMP  (cell)

653. metacyc:RXN-12504 (META52161)
   metacyc:App-his-tRNAs + metacyc:GTP <-> metacyc:AMP + metacyc:pppGp-his-tRNAs  (cell)

654. metacyc:RXN-11362 (META52620)
   metacyc:CYS + metacyc:Carboxyadenylated-MPT-synthases <-> metacyc:AMP + metacyc:L-ALPHA-ALANINE + metacyc:Thiocarboxylated-MPT-synthases  (cell)

655. metacyc:ALARACECAT-RXN (META45507)
   metacyc:L-ALPHA-ALANINE <-> metacyc:D-ALANINE  (cell)

656. metacyc:RXN-13698 (META50227)
   metacyc:L-ALPHA-ALANINE + metacyc:2-KETOGLUTARATE -> metacyc:PYRUVATE + metacyc:GLT  (cell)

657. metacyc:RXN-13990 (META43547)
   metacyc:CPD-15016 <-> metacyc:PYRUVATE + metacyc:GLYOX  (cell)

658. metacyc:RXN-8674 (META48409)
   metacyc:WATER + metacyc:CPD-10490 + metacyc:OXYGEN-MOLECULE <-> metacyc:GLYOX + metacyc:ETHANAMINE + metacyc:HYDROGEN-PEROXIDE  (cell)

659. metacyc:RXN-12863 (META48742)
   metacyc:CPD-13907 + metacyc:HYDROGEN-PEROXIDE -> 3 metacyc:PROTON + metacyc:OXALATE + metacyc:L-THREONATE  (cell)

660. metacyc:3.1.1.64-RXN (META46071)
   metacyc:CHOCOLA_A + metacyc:WATER <-> metacyc:CPD-13524 + metacyc:PALMITATE + metacyc:PROTON  (cell)

661. metacyc:MALATE-DEHYDROGENASE-NADP+-RXN (META46121)
   metacyc:NADPH + metacyc:OXALACETIC_ACID + metacyc:PROTON -> metacyc:MAL + metacyc:NADP  (cell)

662. metacyc:RXN-12642 (META47224)
   metacyc:CPD-13611 + metacyc:NADP <-> metacyc:CPD-13610 + metacyc:PROTON + metacyc:NADPH  (cell)

663. metacyc:RXN-9220 (META46139)
   metacyc:S-ADENOSYLMETHIONINE + metacyc:CPD-12116 <-> metacyc:ADENOSYL-HOMO-CYS + metacyc:PROTON + metacyc:CPD-12124  (cell)

664. metacyc:DIHYDRODIPICSYN-RXN (META46155)
   metacyc:L-ASPARTATE-SEMIALDEHYDE + metacyc:PYRUVATE <-> metacyc:PROTON + metacyc:CPD-14443 + metacyc:WATER  (cell)

665. metacyc:RXN0-5398 (META44210)
   metacyc:URACIL + metacyc:RIBOSE-5P <-> metacyc:WATER + metacyc:PSEUDOURIDINE-5-P  (cell)

666. metacyc:RXN-7607 (META44256)
   metacyc:IMP + metacyc:WATER -> metacyc:INOSINE + metacyc:Pi  (cell)

667. metacyc:3.1.3.67-RXN (META44271)
   metacyc:PHOSPHATIDYLINOSITOL-345-TRIPHOSPHATE + metacyc:WATER -> metacyc:Pi + metacyc:PHOSPHATIDYL-MYO-INOSITOL-45-BISPHOSPHA  (cell)

668. metacyc:2.7.1.153-RXN (META51667)
   metacyc:PHOSPHATIDYL-MYO-INOSITOL-45-BISPHOSPHA + metacyc:ATP -> metacyc:PHOSPHATIDYLINOSITOL-345-TRIPHOSPHATE + metacyc:PROTON + metacyc:ADP  (cell)

669. metacyc:GLUTAMATE-SYNTHASE-NADH-RXN (META46175)
   metacyc:GLN + metacyc:2-KETOGLUTARATE + metacyc:NADH + metacyc:PROTON -> 2 metacyc:GLT + metacyc:NAD  (cell)

670. metacyc:NAD-KIN-RXN (META43228)
   metacyc:ATP + metacyc:NAD -> metacyc:ADP + metacyc:NADP + metacyc:PROTON  (cell)

671. metacyc:RXN0-271 (META46180)
   metacyc:ETR-Quinones + metacyc:NADPH + metacyc:PROTON -> metacyc:ETR-Quinols + metacyc:NADP  (cell)

672. metacyc:RXN-10841 (META48038)
   metacyc:CPD-13524 + metacyc:NADP <-> metacyc:RETINAL + metacyc:PROTON + metacyc:NADPH  (cell)

673. metacyc:RXN-13404 (META46215)
   metacyc:GLY + 2 metacyc:S-ADENOSYLMETHIONINE <-> 2 metacyc:ADENOSYL-HOMO-CYS + metacyc:DIMETHYL-GLYCINE + 2 metacyc:PROTON  (cell)

674. metacyc:RXN-9680 (META50884)
   metacyc:S-ADENOSYLMETHIONINE + metacyc:DIMETHYL-GLYCINE -> metacyc:ADENOSYL-HOMO-CYS + metacyc:PROTON + metacyc:BETAINE  (cell)

675. metacyc:TRANS-RXN-218 (META46239)
   2 metacyc:PROTON -> 2 metacyc:PROTON  (cell)

676. metacyc:GMP-REDUCT-RXN (META46241)
   metacyc:GMP + metacyc:NADPH + metacyc:PROTON -> metacyc:IMP + metacyc:NADP + metacyc:AMMONIA  (cell)

677. metacyc:RXN-12645 (META48063)
   metacyc:CPD-13613 + metacyc:NADP <-> metacyc:DEHYDROSPHINGANINE + metacyc:PROTON + metacyc:NADPH  (cell)

678. metacyc:RXN-8173 (META46253)
   metacyc:ALLYSINE <-> metacyc:WATER + metacyc:CPD-7682 + metacyc:PROTON  (cell)

679. metacyc:URATE-OXIDASE-RXN (META44299)
   metacyc:URATE + metacyc:OXYGEN-MOLECULE + metacyc:WATER -> metacyc:HYDROGEN-PEROXIDE + metacyc:5-HYDROXYISOURATE  (cell)

680. metacyc:3.5.2.17-RXN (META45531)
   metacyc:WATER + metacyc:5-HYDROXYISOURATE -> metacyc:CPD-5821 + metacyc:PROTON  (cell)

681. metacyc:NUCLEOTIDE-PYROPHOSPHATASE-RXN (META46423)
   metacyc:Dinucleotide-Nucleic-Acid + metacyc:WATER <-> 2 metacyc:PROTON + 2 metacyc:Nucleoside-Monophosphates  (cell)

682. metacyc:RXN0-5330 (META46432)
   metacyc:Ubiquinones + metacyc:NADH + metacyc:PROTON -> metacyc:NAD + metacyc:Ubiquinols  (cell)

683. metacyc:OHACYL-COA-DEHYDROG-RXN (META43252)
   metacyc:L-3-HYDROXYACYL-COA + metacyc:NAD -> metacyc:3-KETOACYL-COA + metacyc:NADH + metacyc:PROTON  (cell)

684. metacyc:ALCOHOL-DEHYDROG-GENERIC-RXN (META46460)
   metacyc:Primary-Alcohols + metacyc:NAD <-> metacyc:Aldehydes + metacyc:PROTON + metacyc:NADH  (cell)

685. metacyc:NAG1P-URIDYLTRANS-RXN (META46504)
   metacyc:UTP + metacyc:N-ACETYL-D-GLUCOSAMINE-1-P + metacyc:PROTON -> metacyc:UDP-N-ACETYL-D-GLUCOSAMINE + metacyc:PPI  (cell)

686. metacyc:2.4.1.101-RXN (META47329)
   metacyc:UDP-N-ACETYL-D-GLUCOSAMINE + metacyc:ALPHA-D-MANNOSYL-13-R1-BETA-D-MANNOSY <-> metacyc:UDP + metacyc:N-ACETYL-BETA-D-GLUCOSAMINYL-12-ALPHA-D + metacyc:PROTON  (cell)

687. metacyc:RXN-9384 (META46518)
   metacyc:O-SUCCINYL-L-HOMOSERINE + metacyc:HS <-> metacyc:HOMO-CYS + metacyc:SUC + metacyc:PROTON  (cell)

688. metacyc:RXN-8001 (META46528)
   2 metacyc:NAD + metacyc:HISTIDINOL + metacyc:WATER <-> 2 metacyc:NADH + metacyc:HIS + 3 metacyc:PROTON  (cell)

689. metacyc:RXN-11934 (META46531)
   metacyc:CPD-12910 + metacyc:NADPH + metacyc:PROTON -> metacyc:EPISTEROL + metacyc:NADP  (cell)

690. metacyc:1.5.1.19-RXN (META48663)
   metacyc:NADP + metacyc:CPD-308 + metacyc:WATER <-> metacyc:ARG + metacyc:NADPH + metacyc:2-KETOGLUTARATE + metacyc:PROTON  (cell)

691. metacyc:RXN-9843 (META46547)
   metacyc:NADPH + metacyc:PROTON + metacyc:CPD-10586 + metacyc:OXYGEN-MOLECULE -> 2 metacyc:WATER + metacyc:CPD-10587 + metacyc:NADP  (cell)

692. metacyc:RXN-9844 (META47022)
   metacyc:OXYGEN-MOLECULE + metacyc:NADPH + metacyc:CPD-10587 -> metacyc:NADP + metacyc:WATER + metacyc:CPD-1834  (cell)

693. metacyc:3.2.1.24-RXN (META44334)
   metacyc:Alpha-D-Mannosides + metacyc:WATER <-> metacyc:CPD-13559 + metacyc:RH  (cell)

694. metacyc:UNSPECIFIC-MONOOXYGENASE-RXN (META52605)
   metacyc:RH + metacyc:Reduced-Flavoproteins + metacyc:OXYGEN-MOLECULE <-> metacyc:Oxidized-Flavoproteins + metacyc:Alcohols + metacyc:WATER  (cell)

695. metacyc:1.11.1.15-RXN (META48974)
   2 metacyc:PROT-CYS + metacyc:Alkyl-Hydro-Peroxides <-> metacyc:Protein-Disulfides + metacyc:Alcohols + metacyc:WATER  (cell)

696. metacyc:XMPXAN-RXN (META44394)
   metacyc:XANTHOSINE-5-PHOSPHATE + metacyc:WATER -> metacyc:XANTHOSINE + metacyc:Pi  (cell)

697. metacyc:RXN-902 (META44429)
   metacyc:E-PHENYLITACONYL-COA + metacyc:WATER -> metacyc:CARBOXYMETHYL-HYDROXYPHENYLPROPCOA  (cell)

698. metacyc:PHOSCHOL-RXN (META44597)
   metacyc:PHOSPHATIDYLCHOLINE + metacyc:WATER -> metacyc:L-PHOSPHATIDATE + metacyc:PROTON + metacyc:CHOLINE  (cell)

699. metacyc:CHD-RXN (META49815)
   metacyc:Acceptor + metacyc:CHOLINE <-> metacyc:Donor-H2 + metacyc:BETAINE_ALDEHYDE  (cell)

700. metacyc:RXN-8350 (META41983)
   metacyc:Donor-H2 + metacyc:CPD-8121 + metacyc:OXYGEN-MOLECULE -> metacyc:Acceptor + 2 metacyc:WATER + metacyc:5Z8Z11Z14Z17Z-EICOSAPENTAENOATE  (cell)

701. metacyc:RXN-9597 (META44635)
   metacyc:Primary-Amines + metacyc:OXYGEN-MOLECULE + metacyc:WATER -> metacyc:HYDROGEN-PEROXIDE + metacyc:Aldehydes + metacyc:AMMONIA  (cell)

702. metacyc:1.8.3.5-RXN (META48800)
   metacyc:OXYGEN-MOLECULE + metacyc:WATER + metacyc:S-PRENYL-L-CYSTEINE <-> metacyc:HYDROGEN-PEROXIDE + metacyc:CYS + metacyc:PRENAL  (cell)

703. metacyc:RXN-14189 (META49896)
   metacyc:METOH + metacyc:HYDROGEN-PEROXIDE <-> metacyc:FORMALDEHYDE + 2 metacyc:WATER  (cell)

704. metacyc:RXN-12871 (META44696)
   metacyc:WATER + metacyc:CPD-13913 -> metacyc:CPD-13912 + metacyc:PROTON  (cell)

705. metacyc:PYRROLINECARBDEHYDROG-RXN (META46632)
   metacyc:NAD + metacyc:L-DELTA1-PYRROLINE_5-CARBOXYLATE + 2 metacyc:WATER <-> metacyc:GLT + metacyc:NADH + metacyc:PROTON  (cell)

706. metacyc:RXN-12299 (META46705)
   metacyc:TRANS-2-HEXENAL + metacyc:PROTON + metacyc:NADPH -> metacyc:TRANS-2-HEXENOL + metacyc:NADP  (cell)

707. metacyc:1.6.1.2-RXN (META48773)
   metacyc:NAD + metacyc:NADPH <-> metacyc:NADH + metacyc:NADP  (cell)

708. metacyc:RXN-11931 (META44153)
   metacyc:CPD-12907 + metacyc:OXYGEN-MOLECULE + metacyc:NADH + metacyc:FERRICYTOCHROME-B5 -> metacyc:CPD-12908 + metacyc:FERROCYTOCHROME-B5 + 2 metacyc:WATER + metacyc:NAD  (cell)

709. metacyc:ARYLDIALKYL-PHOSPHATASE-RXN (META44704)
   metacyc:PARATHION + metacyc:WATER -> metacyc:P-NITROPHENOL + 2 metacyc:PROTON + metacyc:DIETHYLTHIOPHOSPHATE  (cell)

710. metacyc:AMINOPARATHION-PHOSPHATASE-RXN (META49441)
   metacyc:AMINO-PARATHION + metacyc:WATER <-> metacyc:CPD-259 + metacyc:PROTON + metacyc:DIETHYLTHIOPHOSPHATE  (cell)

711. metacyc:NITRIC-OXIDE-SYNTHASE-RXN (META46709)
   4 metacyc:OXYGEN-MOLECULE + 3 metacyc:NADPH + metacyc:PROTON + 2 metacyc:ARG -> 2 metacyc:L-CITRULLINE + 2 metacyc:NITRIC-OXIDE + 4 metacyc:WATER + 3 metacyc:NADP  (cell)